Tryptophan metabolism in Enterococcus faecalis ERV41
Subsystem of AGORA2 Enterococcus faecalis ERV41, a genome-scale metabolic model of Enterococcus faecalis ERV41, version 2.01. It holds 6 reactions and 5 genes.

reaction | equation | compartment | EC | gene rule | PMID
3-Hydroxykynurenamine Decarboxy-Lyase | 3-hydroxy-L-kynurenine + H+ -> 3-Hydroxykynurenamine + CO2 | cytosol | 1.1.1.59 | WP_002355939.1 | -
Acetyl Coenzyme A C-Acetyltransferase | 2 Acetyl-CoA <-> Acetoacetyl-CoA + CoA | cytosol | 2.3.1.9 | - | -
5-(2-Formylethyl)-4,6-dihydroxypicolinate: NADP+ Oxidoreductase | 5-(beta-Formylethyl)-4,6-dihydroxypicolinate + H2O + NADP+ <-> 5-(beta-Carboxyethyl)-4,6-dihydroxypicolinate + 2 H+ + NADPH | cytosol | - | HMPREF1334_RS12825 or WP_002382160.1 | -
5-(2-Formylethyl)-4,6-dihydroxypicolinate: NAD+ Oxidoreductase | 5-(beta-Formylethyl)-4,6-dihydroxypicolinate + H2O + NAD+ <-> 5-(beta-Carboxyethyl)-4,6-dihydroxypicolinate + 2 H+ + NADH | cytosol | - | WP_002382160.1 or HMPREF1334_RS12825 | -
3-Hydroxyanthranilate carboxylyase | 3-hydroxyanthranilate <-> 2-Aminophenol + CO2 | cytosol | - | WP_002355939.1 | -
Catalase | 2 3-hydroxyanthranilate + 4 O2 -> Cinnavalininate + 2 Hydrogen peroxide + 4 H+ + 2 superoxide | cytosol | 1.11.1.6 | HMPREF1334_RS10035 or WP_002379460.1 | -